Cardiolipin Biosynthesis CL(22:5(7Z,10Z,13Z,16Z,19Z)/22:5(4Z,7Z,10Z,13Z,16Z)/16:0/18:4(6Z,9Z,12Z,15Z)) (SMP0254265)

Organism: Homo sapiens
Category: Metabolite Pathway / Metabolic

Summary
Cardiolipin (CL) is an important component of the inner mitochondrial membrane where it constitutes about 20% of the total lipid composition. It is essential for the optimal function of numerous enzymes that are involved in mitochondrial energy metabolism (Wikipedia). Cardiolipin biosynthesis occurs mainly in the mitochondria, but there also exists an alternative synthesis route for CDP-diacylglycerol that takes place in the endoplasmic reticulum. This second route may supplement this pathway. All membrane-localized enzymes are coloured dark green in the image. First, dihydroxyacetone phosphate (or glycerone phosphate) from glycolysis is used by the cytosolic enzyme glycerol-3-phosphate dehydrogenase [NAD(+)] to synthesize sn-glycerol 3-phosphate. Second, the mitochondrial outer membrane enzyme glycerol-3-phosphate acyltransferase esterifies an acyl-group to the sn-1 position of sn-glycerol 3-phosphate to form 1-acyl-sn-glycerol 3-phosphate (lysophosphatidic acid or LPA). Third, the enzyme 1-acyl-sn-glycerol-3-phosphate acyltransferase converts LPA into phosphatidic acid (PA or 1,2-diacyl-sn-glycerol 3-phosphate) by esterifying an acyl-group to the sn-2 position of the glycerol backbone. PA is then transferred to the inner mitochondrial membrane to continue cardiolipin synthesis. Fourth, magnesium-dependent phosphatidate cytidylyltransferase catalyzes the conversion of PA into CDP-diacylglycerol. Fifth, CDP-diacylglycerol--glycerol-3-phosphate 3-phosphatidyltransferase synthesizes phosphatidylglycerophosphate (PGP). Sixth, phosphatidylglycerophosphatase and protein-tyrosine phosphatase dephosphorylates PGP to form phosphatidylglycerol (PG). Last, cardiolipin synthase catalyzes the synthesis of cardiolipin by transferring a phosphatidyl group from a second CDP-diacylglycerol to PG. It requires a divalent metal cation cofactor.

References
PMID 16678169, PMID 21173190, PMID 22409430, PMID 16460752, PMID 24549054, PMID 7772607, PMID 14702039, PMID 17974005